Cardiolipin Biosynthesis CL(16:0/18:4(6Z,9Z,12Z,15Z)/18:2(9Z,12Z)/20:3(11Z,14Z,17Z)) (SMP0206744)

Organism: Homo sapiens
Category: Metabolic

Summary:
Cardiolipin (CL) is an important component of the inner mitochondrial membrane where it constitutes about 20% of the total lipid composition. It is essential for the optimal function of numerous enzymes that are involved in mitochondrial energy metabolism (Wikipedia). Cardiolipin biosynthesis occurs mainly in the mitochondria, but there also exists an alternative synthesis route for CDP-diacylglycerol that takes place in the endoplasmic reticulum. This second route may supplement this pathway. All membrane-localized enzymes are coloured dark green in the image. First, dihydroxyacetone phosphate (or glycerone phosphate) from glycolysis is used by the cytosolic enzyme glycerol-3-phosphate dehydrogenase [NAD(+)] to synthesize sn-glycerol 3-phosphate. Second, the mitochondrial outer membrane enzyme glycerol-3-phosphate acyltransferase esterifies an acyl-group to the sn-1 position of sn-glycerol 3-phosphate to form 1-acyl-sn-glycerol 3-phosphate (lysophosphatidic acid or LPA). Third, the enzyme 1-acyl-sn-glycerol-3-phosphate acyltransferase converts LPA into phosphatidic acid (PA or 1,2-diacyl-sn-glycerol 3-phosphate) by esterifying an acyl-group to the sn-2 position of the glycerol backbone. PA is then transferred to the inner mitochondrial membrane to continue cardiolipin synthesis. Fourth, magnesium-dependent phosphatidate cytidylyltransferase catalyzes the conversion of PA into CDP-diacylglycerol. Fifth, CDP-diacylglycerol--glycerol-3-phosphate 3-phosphatidyltransferase synthesizes phosphatidylglycerophosphate (PGP). Sixth, phosphatidylglycerophosphatase and protein-tyrosine phosphatase dephosphorylates PGP to form phosphatidylglycerol (PG). Last, cardiolipin synthase catalyzes the synthesis of cardiolipin by transferring a phosphatidyl group from a second CDP-diacylglycerol to PG. It requires a divalent metal cation cofactor.

Reactions among these elements:
1. Dihydroxyacetone phosphate + NADH => Glycerol 3-phosphate + NAD; catalyst: Glycerol-3-phosphate dehydrogenase [NAD(+)], cytoplasmic (GPD1)
2. LysoPA(16:0/0:0) + Stearidonoyl-CoA => Coenzyme A + PA(16:0/18:4(6Z,9Z,12Z,15Z)); catalyst: 1-Acyl-sn-glycerol-3-phosphate acyltransferase epsilon

Proteins:
Glycerol-3-phosphate dehydrogenase [NAD(+)], cytoplasmic (GPD1, P21695); 1-Acyl-sn-glycerol-3-phosphate acyltransferase epsilon (AGPAT5, Q9NUQ2); Phosphatidate cytidylyltransferase 2 (CDS2, O95674); CDP-diacylglycerol--glycerol-3-phosphate 3-phosphatidyltransferase, mitochondrial (PGS1, Q32NB8); Phosphatidylglycerophosphatase and protein-tyrosine phosphatase 1 (PTPMT1, Q8WUK0); Cardiolipin synthase (CRLS1, Q9UJA2); Glycerol-3-phosphate acyltransferase

Genes in the diagram:
GPAM

Metabolites:
Coenzyme A; Cytidine monophosphate; Cytidine triphosphate; Dihydroxyacetone phosphate; Glycerol 3-phosphate; Hydrogen Ion; LysoPA(16:0/0:0); NAD; NADH; PA(16:0/18:4(6Z,9Z,12Z,15Z)); PG(16:0/16:0); Phosphate; Pyrophosphate; Stearidonoyl-CoA; Water

References:
PMID 16678169, PMID 21173190, PMID 22409430, PMID 16460752, PMID 24549054, PMID 7772607, PMID 14702039, PMID 17974005